A KEGG organism pathway
Organism: Arthrobacter sp. ERGS1:01 (Prokaryotes > Bacteria > Actinomycetota > Arthrobacter)
Derived from the reference map by orthology, which does not show that the pathway is active here.

[Reactions]
* Nitrate <=> Nitrite. Nitrite + Acceptor + H2O <=> Nitrate + Reduced acceptor (R00798, EC 1.7.99.-). Catalysed by assimilatory nitrate reductase electron transfer subunit: AL755_06330.
* Nitrite => Ammonia. Ammonia + 3 NAD+ + 2 H2O <=> Nitrite + 3 NADH + 3 H+ (R00787, EC 1.7.1.15). Catalysed by nitrite reductase (NADH) large subunit: AL755_06305.
* Ammonia => L-Glutamine. ATP + L-Glutamate + Ammonia <=> ADP + Orthophosphate + L-Glutamine (R00253, EC 6.3.1.2). Catalysed by glutamine synthetase: AL755_08360, AL755_08625.
* L-Glutamate <=> Ammonia. L-Glutamate + NAD+ + H2O <=> 2-Oxoglutarate + Ammonia + NADH + H+ (R00243, EC 1.4.1.2). Catalysed by glutamate dehydrogenase: AL755_16375.
* L-Glutamate <=> Ammonia. L-Glutamate + NADP+ + H2O <=> 2-Oxoglutarate + Ammonia + NADPH + H+ (R00248, EC 1.4.1.13, 1.4.1.4). Catalysed by glutamate dehydrogenase (NADP+): AL755_19930; glutamate synthase (NADPH) large chain: AL755_09200; glutamate synthase (NADPH) small chain: gltD (AL755_09205).
* L-Glutamine => L-Glutamate. 2 L-Glutamate + NADP+ <=> L-Glutamine + 2-Oxoglutarate + NADPH + H+ (R00114, EC 1.4.1.13). Catalysed by glutamate synthase (NADPH) large chain: AL755_09200; glutamate synthase (NADPH) small chain: gltD.
* CO2 => HCO3-. HCO3- + H+ <=> CO2 + H2O (R10092, EC 4.2.1.1). Catalysed by carbonic anhydrase: AL755_05770.
* 2-Nitropropane => Nitrite. Ethylnitronate + Oxygen + Reduced FMN <=> Acetaldehyde + Nitrite + FMN + H2O (R00025, EC 1.13.12.16). Catalysed by nitronate monooxygenase: AL755_17455.

[Other genes on the map]
* AL755_06340: nitrate transporter [K02575]

This pathway is Nitrogen metabolism - Arthrobacter sp. ERGS1:01.
KEGG pathway are00910
Class: Metabolism > Energy metabolism
